One subsystem of 322159.8.PATRIC.KEGGprot.bhi (csbl/cdifficile_diet_interactions), a genome-scale metabolic model of an organism or community that the file does not name: 5 reactions and 9 genes.
The model file names no subsystems; reactions are grouped by the subsystem or pathway that their identifiers have in BiGG, VMH, KEGG or MetaCyc, so a group may be only a fragment of its pathway.
The model names genes by KEGG entries, such as vei:Veis_0353. These are probably homologs, not this organism's own genes.

1. Acylamide aminohydrolase, EC 3.5.1.4
   Benzamide + H2O → Benzoate + NH3  (cytosol)
   Genes: vei:Veis_0353 or lagg:B0E33_10030 or ssr:SALIVB_1013

2. 4-Nitrophenylphosphatase, EC 3.1.3.1, 3.1.3.2, 3.1.3.41
   4-Nitrophenyl phosphate + H2O ⇌ PNP + Phosphate  (cytosol)
   Genes: ste:STER_1214 or pbf:CFX0092_A1126 or bph:Bphy_7446

3. (S)-2-Hydroxy-2-Phenylacetate:Acceptor 2-Oxidoreductase, EC 1.1.99.31
   (S)-Mandelate + FMN ⇌ Benzoylformate + FMNH2  (cytosol)
   Genes: bhm:D558_0941

4. Benzoyl phosphate phosphohydrolase, EC 3.6.1.7
   Benzoyl phosphate + H2O → Phosphate + H+ + Benzoate  (cytosol)
   Genes: ste:STER_0293

5. vanillin:NAD oxidoreductase, EC 1.2.1.67
   Vanillin + H2O + NAD ⇌ Vanillate + NADH + 2 H+  (cytosol)
   Genes: phr:C6569_00880

Subsystem: Aminobenzoate degradation